One subsystem of Model Exported from COBRA Toolbox (hongzhonglu/yeast_GEM_multi_omics_analysis), a genome-scale metabolic model of Saccharomyces cerevisiae S288C: 33 reactions and 23 genes.

- ATP + L-aspartate -> 4-phospho-L-aspartate + ADP in the cytoplasm. aspartate kinase, encoded by HOM3 [YER052C].
- 4-phospho-L-aspartate + H+ + NADPH -> L-aspartate 4-semialdehyde + NADP(+) + phosphate in the cytoplasm. aspartate-semialdehyde dehydrogenase, encoded by HOM2 [YDR158W].
- H+ + L-aspartate 4-semialdehyde + NADH -> L-homoserine + NAD in the cytoplasm. homoserine dehydrogenase (NADH), encoded by HOM6 [YJR139C].
- ATP + L-homoserine -> ADP + H+ + O-phospho-L-homoserine in the cytoplasm. homoserine kinase, encoded by THR1 [YHR025W].
- H2O + O-phospho-L-homoserine -> L-threonine + phosphate in the cytoplasm. threonine synthase, encoded by THR4 [YCR053W].
- L-threonine -> 2-oxobutanoate + ammonium in the cytoplasm. L-threonine deaminase, encoded by CHA1 [YCL064C].
- L-threonine -> acetaldehyde + L-glycine in the cytoplasm. threonine aldolase, encoded by GLY1 [YEL046C].
- L-serine + THF <-> 5,10-methylenetetrahydrofolate + H2O + L-glycine in the cytoplasm. glycine hydroxymethyltransferase, encoded by SHM2 [YLR058C]. alternative MetaNetX ID MNXR124474 (PR #220)
- H+ + L-aspartate 4-semialdehyde + NADPH -> L-homoserine + NADP(+) in the cytoplasm. homoserine dehydrogenase (NADP), encoded by HOM6 [YJR139C].
- L-allothreonine + NADP(+) <-> H+ + L-2-amino-3-oxobutanoate + NADPH in the cytoplasm. L-allo-threonine dehydrogenase, encoded by ORA1 [YMR226C].
- CoA + L-2-amino-3-oxobutanoate -> acetyl-CoA + L-glycine in the cytoplasm. glycine C-acetyltransferase, no gene assigned.
- H+ + L-2-amino-3-oxobutanoate -> aminoacetone + CO2 in the cytoplasm. L-2-amino-3-oxobutanoate decarboxylation (spontaneous), no gene assigned.
- aminoacetone + H2O + oxygen -> ammonium + hydrogen peroxide + methylglyoxal in the cytoplasm. Aminoacetone:oxygen oxidoreductase(deaminating)(flavin-containing), no gene assigned.
- L-serine + NADP(+) -> H+ + L-alpha-formylglycine + NADPH in the cytoplasm. L-serine dehydrogenase, encoded by ORA1 [YMR226C].
- L-serine + THF <-> 5,10-methylenetetrahydrofolate + H2O + L-glycine in the cytoplasm. glycine hydroxymethyltransferase, encoded by SHM1 [YBR263W]. alternative MetaNetX ID MNXR124474 (PR #220)
- L-glycine + NAD + THF -> 5,10-methylenetetrahydrofolate + ammonium + CO2 + NADH in the cytoplasm. glycine cleavage system, encoded by GCV3 [YAL044C] and GCV1 [YDR019C] and LPD1 [YFL018C] and GCV2 [YMR189W].
- H+ + L-glycine + lipoamide -> CO2 + S(8)-aminomethyldihydrolipoamide in the cytoplasm. glycine-cleavage complex (lipoamide), encoded by GCV3 [YAL044C] and GCV1 [YDR019C] and LPD1 [YFL018C] and GCV2 [YMR189W].
- S(8)-aminomethyldihydrolipoamide + THF -> 5,10-methylenetetrahydrofolate + ammonium + dihydrolipoamide in the cytoplasm. glycine-cleavage system (lipoamide), encoded by GCV3 [YAL044C] and GCV1 [YDR019C] and LPD1 [YFL018C] and GCV2 [YMR189W].
- dihydrolipoamide + NAD -> H+ + lipoamide + NADH in the cytoplasm. glycine-cleavage complex (lipoamide), encoded by (GCV3 [YAL044C] and GCV1 [YDR019C] and LPD1 [YFL018C] and GCV2 [YMR189W]) or (KGD2 [YDR148C] and LPD1 [YFL018C] and KGD1 [YIL125W]).
- L-glycine + lipoylprotein -> CO2 + S(8)-aminomethyldihydrolipoylprotein in the cytoplasm. glycine-cleavage complex (lipoylprotein), encoded by GCV3 [YAL044C] and GCV1 [YDR019C] and LPD1 [YFL018C] and GCV2 [YMR189W]. model.S(606,395) curated (PR #222)
- H+ + S(8)-aminomethyldihydrolipoylprotein + THF -> 5,10-methylenetetrahydrofolate + ammonium + dihydrolipoylprotein in the cytoplasm. glycine-cleavage complex (lipoylprotein), encoded by GCV3 [YAL044C] and GCV1 [YDR019C] and LPD1 [YFL018C] and GCV2 [YMR189W]. MetaNetX ID curated (PR #220) | KEGG ID curated (PR #220) | model.S(606,396) curated (PR #222)
- dihydrolipoylprotein + NAD -> H+ + lipoylprotein + NADH in the cytoplasm. glycine-cleavage complex (lipoylprotein), encoded by GCV3 [YAL044C] and GCV1 [YDR019C] and LPD1 [YFL018C] and GCV2 [YMR189W].
- L-allothreonine -> acetaldehyde + L-glycine in the cytoplasm. L-allo-threonine aldolase, encoded by GLY1 [YEL046C].
- L-threonine -> 2-oxobutanoate + ammonium in the cytoplasm. L-threonine deaminase, encoded by ILV1 [YER086W].
- 3-phosphonato-D-glycerate(3-) + NAD -> 3-phospho-hydroxypyruvate + H+ + NADH in the cytoplasm. phosphoglycerate dehydrogenase, encoded by SER3 [YER081W] or SER33 [YIL074C].
- 3-phospho-hydroxypyruvate + L-glutamate -> 2-oxoglutarate + 3-phospho-serine in the cytoplasm. phosphoserine transaminase, encoded by SER1 [YOR184W].
- NAD + 2-hydroxyglutarate <-> 2-oxoglutarate + H+ + NADH in the cytoplasm. phosphoglycerate dehydrogenase, encoded by SER33 [YIL074C] or SER3 [YER081W]. metabolites observed in metabolomics data (PR #156)
- 3-phospho-serine + H2O -> L-serine + phosphate in the cytoplasm. phosphoserine phosphatase (L-serine), encoded by SER2 [YGR208W].
- L-homocysteine + L-serine -> H2O + L-cystathionine in the cytoplasm. cystathionine beta-synthase, encoded by CYS4 [YGR155W].
- L-serine -> ammonium + pyruvate in the cytoplasm. L-serine deaminase, encoded by CHA1 [YCL064C].
- H2O + O-phospho-L-threonine -> L-threonine + phosphate in the cytoplasm. acid phosphatase / phosphotransferase, no gene assigned.
- H2O + O-phosphonatooxy-D-serine(2-) <-> phosphate + D-Serine in the cytoplasm. D-O-Phosphoserine phosphohydrolase, no gene assigned.
- D-Serine -> ammonium + pyruvate in the cytoplasm. D-serine ammonia-lyase, encoded by DSD1 [YGL196W]. added after new annotation (PR #142) | rxnDirection curated (PR #227)

Genes: HOM3, HOM2, CYS4, GCV3, GCV1, LPD1, GCV2, SHM2, SHM1, KGD2, KGD1, HOM6, THR1, GLY1, ORA1, CHA1, ILV1, SER3, SER33, SER2, SER1, THR4, DSD1

Subsystem: Glycine, serine and threonine metabolism